Ubiquinone and other terpenoid-quinone biosynthesis in Staphylococcus aureus A6224
Subsystem of AGORA2 Staphylococcus aureus A6224, a genome-scale metabolic model of Staphylococcus aureus A6224, version 2.01. It holds 24 reactions and 12 genes.

1. Hydroxybenzoate octaprenyltransferase (HBZOPT), EC 2.5.1.39
   4-hydroxybenzoate + all-trans-Octaprenyl diphosphate => 3-Octaprenyl-4-hydroxybenzoate + Diphosphate  (cytosol)

2. Octaprenyl-hydroxybenzoate decarboxylase (OPHBDC), EC 4.1.1.-
   3-Octaprenyl-4-hydroxybenzoate + H+ => 2-Octaprenylphenol + CO2  (cytosol)

3. 2-Octaprenylphenol hydroxylase (anaerobic) (OPHHX3)
   2-Octaprenylphenol + 2 ATP + 3 H2O + NAD+ => 2-Octaprenyl-6-hydroxyphenol + 2 ADP + 3 H+ + NADH + 2 phosphate  (cytosol)

4. 2-octaprenyl-6-hydroxyphenol methylase (OHPHM), EC 2.1.1.222, 2.1.1.64
   2-Octaprenyl-6-hydroxyphenol + S-Adenosyl-L-methionine => 2-Octaprenyl-6-methoxyphenol + S-Adenosyl-L-homocysteine + H+  (cytosol)

5. 2-octaprenyl-6-methoxyphenol hydroxylase (anaerobic) (OMPHHX3), EC 1.14.13.-
   2-Octaprenyl-6-methoxyphenol + 2 ATP + 3 H2O + NAD+ => 2-Octaprenyl-6-methoxy-1,4-benzoquinol + 2 ADP + 3 H+ + NADH + 2 phosphate  (cytosol)

6. 2-Octaprenyl-6-methoxy-benzoquinol methylase (OMBZLM), EC 2.1.1.201
   2-Octaprenyl-6-methoxy-1,4-benzoquinol + S-Adenosyl-L-methionine => 2-Octaprenyl-3-methyl-6-methoxy- 1,4-benzoquinol + S-Adenosyl-L-homocysteine + H+  (cytosol)

7. 2-Octaprenyl-3-methyl-6-methoxy-1,4-benzoquinol hydroxylase (anaerobic) (OMMBLHX3), EC 1.14.13.-
   2-Octaprenyl-3-methyl-6-methoxy- 1,4-benzoquinol + 2 ATP + 3 H2O + NAD+ => 2-Octaprenyl-3-methyl-5-hydroxy-6-methoxy-1,4-benzoquinol + 2 ADP + 3 H+ + NADH + 2 phosphate  (cytosol)

8. 3-Dimethylubiquinonol 3-methyltransferase (DMQMT), EC 2.1.1.64
   2-Octaprenyl-3-methyl-5-hydroxy-6-methoxy-1,4-benzoquinol + S-Adenosyl-L-methionine => S-Adenosyl-L-homocysteine + H+ + Ubiquinol-8  (cytosol)

9. S-adenosylmethione,2-demthylmenaquinone methyltransferase (menaquinone 7) (AMMQT72)
   S-Adenosyl-L-homocysteine + Menaquinol 7 + NADP+ => 2-Demethylmenaquinone 7 + S-Adenosyl-L-methionine + NADPH  (cytosol)

10. 1,4-dihydroxy-2-naphthoate polyprenyltransferase (DHNAOT7), EC 2.5.1.74
   2-Demethylmenaquinone 7 + CO2 + NADH + Diphosphate => 1,4-Dihydroxy-2-naphthoate + all-trans-Heptaprenyl diphosphate + NAD+  (cytosol)

11. 1,4-dihydroxy-2-naphthoate octaprenyltransferase (DHNAOT)
   1,4-Dihydroxy-2-naphthoate + all-trans-Octaprenyl diphosphate => 2-Demethylmenaquinone 8 + CO2 + H+ + Diphosphate  (cytosol)
   Genes: 553568.3.2249.peg

12. S-adenosylmethione:2-demthylmenaquinone methyltransferase (menaquinone 8) (AMMQT8r)
   2-Demethylmenaquinone 8 + S-Adenosyl-L-methionine <=> S-Adenosyl-L-homocysteine + H+ + Menaquinone 8  (cytosol)
   Genes: 553568.3.902.peg or 553568.3.2090.peg

13. 1,4-dihydroxy-2-naphthoate octaprenyltransferase (DHNAOT4), EC 2.5.1.74
   1,4-Dihydroxy-2-naphthoate + H+ + all-trans-Octaprenyl diphosphate => 2-Demethylmenaquinol 8 + CO2 + Diphosphate  (cytosol)

14. S-adenosylmethione:2-demthylmenaquinole methyltransferase (menaquinone 8) (AMMQLT8), EC 2.1.1.163
   2-Demethylmenaquinol 8 + S-Adenosyl-L-methionine => S-Adenosyl-L-homocysteine + H+ + Menaquinol 8  (cytosol)

15. 2 succinyl 6 hydroxy 2 4 cyclohexadiene 1 carboxylate synthase (2S6HCC), EC 4.2.99.20, 2.2.1.9
   2-Oxoglutarate + H+ + Isochorismate <=> 2-Succinyl-6-hydroxy-2,4-cyclohexadiene-1-carboxylate + CO2 + Pyruvate  (cytosol)

16. O-succinylbenzoate-CoA synthase (SUCBZS), EC 4.2.1.-
   2-Succinyl-6-hydroxy-2,4-cyclohexadiene-1-carboxylate => H2O + o-Succinylbenzoate  (cytosol)
   Genes: 553568.3.567.peg

17. o-succinylbenzoate-CoA ligase (SUCBZL), EC 6.2.1.26
   ATP + CoA + o-Succinylbenzoate => AMP + Diphosphate + O-Succinylbenzoyl-CoA  (cytosol)
   Genes: 553568.3.566.peg

18. 1,4-dihydroxy-2-naphthoyl-CoA synthase (DHNAS)
   H+ + O-Succinylbenzoyl-CoA => 1,4-Dihydroxy-2-naphthoyl-CoA + H2O  (cytosol)
   Genes: SAHG_RS15775

19. 1,4-dihydroxy-2-naphthoyl-CoA hydrolase (NCOAH)
   1,4-Dihydroxy-2-naphthoyl-CoA + H2O => CoA + 1,4-Dihydroxy-2-naphthoate + H+  (cytosol)
   Genes: 553568.3.2348.peg

20. naphthoate synthase (NPHS), EC 4.1.3.36
   O-Succinylbenzoyl-CoA => CoA + 1,4-Dihydroxy-2-naphthoate  (cytosol)
   Genes: 553568.3.2245.peg

21. 4-hydroxybenzoate:pyruvate ligase, reversible (4HPL)
   4-hydroxybenzoate + Pyruvate <=> chorismate  (cytosol)

22. isochorismate synthase (ICHORS), EC 5.4.99.6
   chorismate <=> Isochorismate  (cytosol)
   Genes: 553568.3.2248.peg

23. 2-succinyl-5-enolpyruvyl-6-hydroxy-3-cyclohexene-1-carboxylic-acid synthase (SEPHCHS), EC 2.2.1.9
   2-Oxoglutarate + H+ + Isochorismate => 2-Succinyl-5-enolpyruvyl-6-hydroxy-3-cyclohexene-1-carboxylate + CO2  (cytosol)
   Genes: 553568.3.2247.peg

24. 2-succinyl-6-hydroxy-2,4-cyclohexadiene-1-carboxylate synthase (SHCHCS3), EC 4.2.99.20
   2-Succinyl-5-enolpyruvyl-6-hydroxy-3-cyclohexene-1-carboxylate => 2-Succinyl-6-hydroxy-2,4-cyclohexadiene-1-carboxylate + Pyruvate  (cytosol)
   Genes: 553568.3.1658.peg or 553568.3.2246.peg

Genes: 553568.3.902.peg, 553568.3.2090.peg, 553568.3.2249.peg, SAHG_RS15775, 553568.3.2248.peg, 553568.3.2348.peg, 553568.3.2245.peg, 553568.3.2247.peg, 553568.3.1658.peg, 553568.3.2246.peg, 553568.3.566.peg, 553568.3.567.peg